One subsystem of all_models_refined (auz107/DS_Lab), a genome-scale metabolic model of Zea mays: 18 reactions and 19 genes.
The model file names no subsystems; reactions are grouped by the subsystem or pathway that their identifiers have in BiGG, VMH, KEGG or MetaCyc, so a group may be only a fragment of its pathway.

1. R05970_c
   UDP-N-acetyl-D-glucosamine + Glycan → UDP + Glycan  (cytosol)
   Genes: LOC100216664

2. R05972_c
   Glycan + Glycan → GDP + Glycan  (cytosol)
   Genes: LOC100216722

3. R05973_c
   Glycan (G10614_c) + Glycan (G00003_c) ⇌ Glycan (G10620_c) + Glycan (G00004_c)  (cytosol)
   Genes: GRMZM2G454952

4. R05970_p
   UDP-N-acetyl-D-glucosamine + Glycan → UDP + Glycan  (compartment p)
   Genes: LOC103630432

5. R05982_c
   4 H2O + Glycan ⇌ 4 D-Mannose + Glycan  (cytosol)
   Genes: LOC100274333 or LOC100285558

6. R05983_c
   UDP-N-acetyl-D-glucosamine + Glycan ⇌ UDP + Glycan  (cytosol)
   Genes: LOC100274333 or LOC100285558

7. R05984_c
   2 H2O + Glycan → 2 D-Mannose + Glycan  (cytosol)
   Genes: LOC100284681 and LOC103648263 and GRMZM2G399821

8. R06258_c
   Dolichyl phosphate D-mannose + Glycan → Dolichyl phosphate + Glycan  (cytosol)
   Genes: LOC100283443

9. UDPglucose:dolichyl-phosphate beta-D-glucosyltransferase
   UDP-glucose + Dolichyl phosphate ⇌ UDP + Dolichyl beta-D-glucosyl phosphate  (cytosol)
   Genes: (LOC100285653 or LOC100285653) or LOC100285653

10. UDP-N-acetyl-D-glucosamine:dolichyl-phosphate N-acetyl-D-glucosamine phosphotransferase
   UDP-N-acetyl-D-glucosamine + Dolichyl phosphate → UMP + N-Acetyl-D-glucosaminyldiphosphodolichol  (cytosol)
   Genes: LOC100216664

11. R06259_c
   Dolichyl phosphate D-mannose + Glycan → Dolichyl phosphate + Glycan  (cytosol)
   Genes: LOC100193772 or LOC100383103 or LOC100193772 or LOC542127 or GRMZM2G095945 or LOC542127

12. R06261_c
   Dolichyl phosphate D-mannose + Glycan → Dolichyl phosphate + Glycan  (cytosol)
   Genes: LOC103651195 or LOC103651195

13. R06262_c
   Glycan + Glycan → Dolichyl phosphate + Glycan  (cytosol)
   Genes: LOC100284964

14. R06263_c
   Glycan + Glycan → Dolichyl phosphate + Glycan  (cytosol)

15. R06264_c
   Glycan + Glycan → Dolichyl phosphate + Glycan  (cytosol)

16. R05976_c
   Protein asparagine + Glycan → Dolichyl diphosphate + Glycan  (cytosol)
   Genes: LOC100285190

17. Dolichyl-diphosphate phosphohydrolase
   H2O + Dolichyl diphosphate → Orthophosphate + H+ + Dolichyl phosphate  (cytosol)
   Genes: (LOC100285653 or LOC100285653) or LOC100285653

18. R05979_c
   H2O + Glycan → D-Glucose + Glycan  (cytosol)
   Genes: LOC541614 or LOC541614

Genes: LOC100285653, LOC100216664, LOC103630432, LOC100216722, GRMZM2G454952, LOC100285190, LOC541614, LOC100274333, LOC100285558, LOC100284681, LOC103648263, GRMZM2G399821, LOC100283443, LOC100193772, LOC100383103, LOC542127, GRMZM2G095945, LOC103651195, LOC100284964

Subsystem: N-Glycan biosynthesis